One subsystem of AGORA2 Enterococcus faecium E0045, a genome-scale metabolic model of Enterococcus faecium E0045, version 2.01: 7 reactions and 6 genes.

- 5-amino-1-(5-phospho-D-ribosyl)imidazole-4-carboxylate + H+ => 5-amino-1-(5-phospho-D-ribosyl)imidazole + CO2 in the cytosol. 5aizc decarboxylase (EC 4.1.1.21), encoded by (OG9_RS11010 and OG9_RS11005) or OG9_RS11005 or OG9_RS11010.
- 2-deoxyadenosine + phosphate <=> 2-Deoxy-D-ribose 1-phosphate + Adenine in the cytosol. Purine-Nucleoside Phosphorylase (Deoxyadenosine) (EC 2.4.2.1), encoded by OG9_RS13705 or OG9_RS13700.
- Deoxyguanosine + phosphate <=> 2-Deoxy-D-ribose 1-phosphate + Guanine in the cytosol. Purine-Nucleoside Phosphorylase (Deoxyguanosine) (EC 2.4.2.1, 2.4.2.4), encoded by OG9_RS13700 or OG9_RS13705.
- Deoxyinosine + phosphate <=> 2-Deoxy-D-ribose 1-phosphate + Hypoxanthine in the cytosol. Purine-Nucleoside Phosphorylase (Deoxyinosine) (EC 2.4.2.1, 2.4.2.4), encoded by OG9_RS13700 or OG9_RS13705.
- Inosine + phosphate <=> Hypoxanthine + alpha-D-Ribose 1-phosphate in the cytosol. Purine-Nucleoside Phosphorylase (Inosine) (EC 2.4.2.1, 2.4.2.15), encoded by OG9_RS13705 or OG9_RS13700.
- Guanosine + phosphate <=> Guanine + alpha-D-Ribose 1-phosphate in the cytosol. Purine-Nucleoside Phosphorylase (Guanosine) (EC 2.4.2.1, 2.4.2.15), encoded by OG9_RS13705 or OG9_RS13700.
- 5-Phospho-alpha-D-ribose 1-diphosphate + Xanthine => Diphosphate + Xanthosine 5-phosphate in the cytosol. xanthine phosphoribosyltransferase (EC 2.4.2.22, 2.4.2.8), encoded by OG9_RS16940 or OG9_RS11020.

Subsystem: Purine catabolism